Alternate Carbon Metabolism in Escherichia coli (genome 562.50217) (part 2 of 2)
Subsystem of BiGGr 562_50217, a genome-scale metabolic model of Escherichia coli (genome 562.50217). It holds 208 reactions and 194 genes.
The model file names no subsystems; reactions are grouped by the subsystem or pathway that their identifiers have in BiGG, VMH, KEGG or MetaCyc, so a group may be only a fragment of its pathway.

103. phenylacetyl-CoA thioesterase (PACOAT)
   H2O + phenylacetyl-CoA(4-) → coenzyme A(4-) + hydron + phenylacetate  (cytosol)
   Genes: CPHJICIB_04040
   Rhea 70427

104. maltose O-acetyltransferase (MALTATr), EC 2.3.1.79
   acetyl-CoA(4-) + maltose ⇌ 1-O-acetylmaltose + coenzyme A(4-)  (cytosol)
   Genes: CPHJICIB_00435
   Rhea 10456

105. D-glucose O-acetyltransferase (GLCATr), EC 2.3.1.79
   acetyl-CoA(4-) + D-glucopyranose ⇌ 6-O-acetyl-beta-D-glucose + coenzyme A(4-)  (cytosol)
   Genes: CPHJICIB_00435

106. 2-Oxobutanoate formate lyase (OBTFL), EC 2.3.1, 2.3.1.54
   2-oxobutanoate + coenzyme A(4-) → formate + propionyl-CoA(4-)  (cytosol)
   Genes: (CPHJICIB_04527 and CPHJICIB_04526 and CPHJICIB_02741) or (CPHJICIB_04527 and CPHJICIB_04526) or (CPHJICIB_04527 and CPHJICIB_02207)
   Rhea 28054

107. acetyl-CoA:acetoacetyl-CoA transferase (ACACCT), EC 2.8.3.8, 2.8.3.9
   acetoacetate + acetyl-CoA(4-) → acetoacetyl-CoA(4-) + acetate  (cytosol)
   Genes: CPHJICIB_03774
   Rhea 27806

108. Acetyl-CoA:hexanoate-CoA transferase (HXCT), EC 2.8.3.8
   acetyl-CoA(4-) + hexanoate → acetate + hexanoyl-CoA(4-)  (cytosol)
   Genes: GAP

109. glucuronate isomerase (D-galacturonate) (GUI2), EC 5.3.1.12
   aldehydo-D-galacturonate ⇌ D-tagaturonate  (cytosol)
   Genes: CPHJICIB_02231
   Rhea 27702

110. 2-hydroxy-6-ketonona-2,4-dienedioic acid hydrolase (HKNDDH), EC 3.7.1.14
   H2O + 2-hydroxy-6-oxonona-2,4-dienedioate → hydron + 2-oxopent-4-enoate + succinate(2-)  (cytosol)
   Genes: CPHJICIB_00544

111. 2-oxopent-4-enoate hydratase (OP4ENH), EC 4.2.1.80
   H2O + 2-oxopent-4-enoate → (S)-4-hydroxy-2-oxopentanoate  (cytosol)
   Genes: CPHJICIB_00543

112. 4-hydroxy-2-oxopentanoate aldolase (HOPNTAL), EC 4.1.2, 4.1.2.n4, 4.1.3.39
   (S)-4-hydroxy-2-oxopentanoate → acetaldehyde + pyruvate  (cytosol)
   Genes: CPHJICIB_00541
   Rhea 22624

113. 2-hydroxy-6-ketononotrienedioate hydrolase (HKNTDH_1), EC 3.7.1.14
   H2O + 2-hydroxy-6-oxonona-2,4,7-trienedioate → fumarate(2-) + hydron + 2-oxopent-4-enoate  (cytosol)
   Genes: CPHJICIB_00544

114. trehalose-6-phosphate hydrolase (TRE6PH), EC 3.2.1.122, 3.2.1.93
   H2O + alpha,alpha-trehalose 6-phosphate(2-) → D-glucopyranose 6-phosphate(2-) + D-glucopyranose  (cytosol)
   Genes: CPHJICIB_01059
   Rhea 23008

115. Fructoselysine phosphate deglycase (FRULYSDG)
   fructoselysine 6-phosphate(1-) + H2O ⇌ D-glucopyranose 6-phosphate(2-) + L-lysinium(1+)  (cytosol)
   Genes: GAP
   Rhea 28382

116. trehalose-phosphatase (TRE6PP), EC 3.1.3.12
   H2O + alpha,alpha-trehalose 6-phosphate(2-) → phosphate + alpha,alpha-trehalose  (cytosol)
   Genes: CPHJICIB_03552
   Rhea 23420

117. alpha,alpha-trehalase (TREH), EC 3.2.1.28
   H2O + alpha,alpha-trehalose → 2 D-glucopyranose  (cytosol)
   Genes: CPHJICIB_01808

118. UDPglucose 4-epimerase (UDPG4E), EC 5.1.3.2
   UDP-alpha-D-glucose(2-) ⇌ UDP-alpha-D-galactose(2-)  (cytosol)
   Genes: CPHJICIB_00148
   Rhea 22168

119. hexokinase (D-mannose:ATP) (HEX4), EC 2.7.1.1, 2.7.1.7
   ATP(4-) + D-mannopyranose → ADP(3-) + hydron + alpha-D-mannose 6-phosphate(2-)  (cytosol)

120. phosphomannomutase (PMANM), EC 5.4.2.8
   alpha-D-mannose 1-phosphate(2-) ⇌ alpha-D-mannose 6-phosphate(2-)  (cytosol)
   Genes: CPHJICIB_03403

121. mannose 6-phosphate phosphatase (MN6PP)
   H2O + alpha-D-mannose 6-phosphate(2-) → D-mannopyranose + phosphate  (cytosol)
   Genes: CPHJICIB_00083 or CPHJICIB_03740 or CPHJICIB_01618 or CPHJICIB_01486

122. L-ribulokinase (L-ribulose) (RBK_L1), EC 2.7.1.16
   ATP(4-) + L-ribulose → ADP(3-) + hydron + L-ribulose 5-phosphate(2-)  (cytosol)
   Genes: CPHJICIB_00812
   Rhea 22072

123. 2-dehydro-3-deoxygluconokinase (DDGLK), EC 2.7.1.178, 2.7.1.45
   2-dehydro-3-deoxy-D-gluconate + ATP(4-) → 2-dehydro-3-deoxy-6-phosphonato-D-gluconate(3-) + ADP(3-) + hydron  (cytosol)
   Genes: CPHJICIB_01801
   Rhea 14797

124. fructose-1-phosphate kinase (FRUK), EC 2.7.1.56
   ATP(4-) + beta-D-fructofuranose 1-phosphate(2-) → ADP(3-) + beta-D-fructofuranose 1,6-bisphosphate(4-) + hydron  (cytosol)
   Genes: CPHJICIB_03185
   Rhea 14213

125. L-fuculokinase (FCLK), EC 2.7.1.51
   ATP(4-) + L-fuculose → ADP(3-) + L-fuculose 1-phosphate(2-) + hydron  (cytosol)
   Genes: CPHJICIB_02530
   Rhea 12376

126. N-acetyl-D-mannosamine kinase (AMANK), EC 2.7.1.60
   N-acetyl-D-mannosamine + ATP(4-) → N-acetyl-D-mannopyranosamine 6-phosphate(2-) + ADP(3-) + hydron  (cytosol)
   Genes: CPHJICIB_02099

127. N-acetylmannosamine 6-phosphate epimerase (AMANAPEr), EC 5.1.3.9
   N-acetyl-D-mannopyranosamine 6-phosphate(2-) ⇌ N-acetyl-D-glucosamine 6-phosphate(2-)  (cytosol)
   Genes: CPHJICIB_02098

128. N-acetylglucosamine-6-phosphate deacetylase (AGDC), EC 3.5.1.25
   N-acetyl-D-glucosamine 6-phosphate(2-) + H2O → acetate + alpha-D-glucosamine 6-phosphate(1-)  (cytosol)
   Genes: CPHJICIB_00229

129. glucosamine-6-phosphate deaminase (G6PDA), EC 3.5.99.6
   alpha-D-glucosamine 6-phosphate(1-) + H2O → beta-D-fructofuranose 6-phosphate(2-) + ammonium  (cytosol)
   Genes: CPHJICIB_00228
   Rhea 12172

130. 2-dehydro-3-deoxygalactonokinase (DDGALK), EC 2.7.1.178, 2.7.1.58
   2-dehydro-3-deoxy-D-galactonate + ATP(4-) → 6-phosphonato-2-dehydro-3-deoxy-D-galactate(3-) + ADP(3-) + hydron  (cytosol)
   Genes: CPHJICIB_01621
   Rhea 16525

131. ribose 1-phosphokinase (R1PK)
   ATP(4-) + alpha-D-ribose 1-phosphate(2-) → ADP(3-) + hydron + alpha-D-ribose 1,5-bisphosphate(4-)  (cytosol)
   Rhea 29775

132. ribose-1,5-bisphosphokinase (R15BPK), EC 2.7.4.23
   ATP(4-) + alpha-D-ribose 1,5-bisphosphate(4-) → ADP(3-) + 5-O-phosphonato-alpha-D-ribofuranosyl diphosphate(5-)  (cytosol)
   Genes: CPHJICIB_01207
   Rhea 20109

133. rhamnulokinase (RMK), EC 2.7.1.5
   ATP(4-) + L-rhamnulose → ADP(3-) + hydron + L-rhamnulose 1-phosphate(2-)  (cytosol)
   Genes: CPHJICIB_01403
   Rhea 20117

134. L-xylulokinase (XYLK2), EC 2.7.1.53
   ATP(4-) + L-xylulose → ADP(3-) + hydron + L-xylulose 5-phosphate(2-)  (cytosol)
   Genes: CPHJICIB_00812 or CPHJICIB_01743
   Rhea 18869

135. 6-deoxy-6-sulfofructose kinase (6D6SFK)
   ATP(4-) + 6-deoxy-6-sulfo-D-fructofuranose(1-) → ADP(3-) + hydron + 6-deoxy-6-sulfo-D-fructofuranose 1-phosphate(3-)  (cytosol)
   Genes: CPHJICIB_01430
   Rhea 40443

136. 6-deoxy-6-sulfofructose-1-phosphate aldolase (6D6SPA)
   6-deoxy-6-sulfo-D-fructofuranose 1-phosphate(3-) → glycerone phosphate(2-) + 3-sulfolactaldehyde(1-)  (cytosol)
   Genes: CPHJICIB_01432

137. ?-D-ribose 1-methylphosphonate 5-triphosphate synthase (ARMEPNS)
   ATP(4-) + methylphosphonate(1-) → adenine + alpha-D-ribose 1-methylphosphonate 5-triphosphate(5-)  (cytosol)
   Genes: CPHJICIB_01205 and CPHJICIB_01201 and CPHJICIB_01202 and CPHJICIB_01200
   Rhea 34679

138. RPnTP hydrolase (RPNTPH)
   H2O + alpha-D-ribose 1-methylphosphonate 5-triphosphate(5-) → hydron + diphosphate(3-) + alpha-D-ribose 1-methylphosphonate 5-phosphate(3-)  (cytosol)
   Genes: CPHJICIB_01206
   Rhea 34683

139. carbon-phosphorous lyase (CPL)
   alpha-D-ribose 1-methylphosphonate 5-phosphate(3-) → methane + 5-phosphonato-alpha-D-ribose cyclic-1,2-phosphate(3-)  (cytosol)
   Genes: CPHJICIB_01203

140. 5-phospho-?-D-ribosyl 1,2-cyclic phosphate phosphodiesterase (PRCPD)
   H2O + 5-phosphonato-alpha-D-ribose cyclic-1,2-phosphate(3-) → hydron + alpha-D-ribose 1,5-bisphosphate(4-)  (cytosol)
   Genes: CPHJICIB_01209
   Rhea 34795

141. Fructoselysine Kinase (FRULYSK)
   ATP(4-) + fructosyllysine(1+) → ADP(3-) + fructoselysine 6-phosphate(1-) + hydron  (cytosol)
   Genes: GAP
   Rhea 28378

142. Allose kinase (ALLK), EC 2.7.1.55
   aldehydo-D-allose + ATP(4-) → ADP(3-) + D-allose 6-phosphate(2-) + hydron  (cytosol)
   Genes: GAP
   Rhea 14805

143. Allose 6-phosphate isomerase (ALLPI), EC 5.3.1.6
   D-allose 6-phosphate(2-) ⇌ D-psicose 6-phosphate(2-)  (cytosol)
   Genes: GAP
   Rhea 28430

144. arabinose-5-phosphate isomerase (A5PISO), EC 5.3.1.13
   D-ribulose 5-phosphate(2-) ⇌ aldehydo-D-arabinose 5-phosphate(2-)  (cytosol)
   Genes: CPHJICIB_02120 or CPHJICIB_02637 or CPHJICIB_02372
   Rhea 23104

145. L-rhamnose isomerase (RMI), EC 5.3.1.14
   L-rhamnopyranose ⇌ L-rhamnulose  (cytosol)
   Genes: CPHJICIB_01404
   Rhea 23160

146. L(+)-tartrate dehydratase (TARTD), EC 4.2.1.32
   L-tartrate(2-) → H2O + oxaloacetate(2-)  (cytosol)
   Genes: CPHJICIB_02260 and CPHJICIB_02261
   Rhea 15413

147. D-mannonate hydrolyase (MNNH), EC 4.2.1.8
   D-mannonate → 2-dehydro-3-deoxy-D-gluconate + H2O  (cytosol)
   Genes: CPHJICIB_00983
   Rhea 20097

148. altronate hydrolase (ALTRH), EC 4.2.1.7
   D-altronate → 2-dehydro-3-deoxy-D-gluconate + H2O  (cytosol)
   Genes: CPHJICIB_02232
   Rhea 15957

149. b-galactosidase (LACZ), EC 3.2.1.108, 3.2.1.23
   H2O + lactose → alpha-D-galactose + D-glucopyranose  (cytosol)
   Genes: CPHJICIB_00549

150. xylose isomerase (XYLI1), EC 5.3.1.5
   D-xylopyranose ⇌ D-xylulose  (cytosol)
   Genes: CPHJICIB_01758

151. Phosphoglycolate phosphatase (PGLYCP), EC 3.1.3.18
   2-phosphonatoglycolate(3-) + H2O → glycolate + phosphate  (cytosol)
   Genes: CPHJICIB_01955
   Rhea 14369

152. Glycolate oxidase (GLYCTO2)
   glycolate + ubiquinone-8 → glyoxylate + ubiquinol-8  (cytosol)
   Genes: CPHJICIB_02341 and CPHJICIB_02342 and CPHJICIB_02343

153. Glycolate oxidase (GLYCTO3)
   glycolate + menaquinone-8 → glyoxylate + menaquinol-8  (cytosol)
   Genes: CPHJICIB_02341 and CPHJICIB_02342 and CPHJICIB_02343

154. Glycolate oxidase (GLYCTO4)
   2-demethylmenaquinone-8 + glycolate → 2-demethylmenaquinol-8 + glyoxylate  (cytosol)
   Genes: CPHJICIB_02341 and CPHJICIB_02342 and CPHJICIB_02343

155. adenosine hydrolase (ADNUC), EC 3.2.2.1, 3.2.2.7, 3.2.2.8
   adenosine + H2O → adenine + D-ribofuranose  (cytosol)
   Genes: CPHJICIB_00845
   Rhea 18669

156. L-arabinose isomerase (ARAI), EC 5.3.1.4, 5.3.1.5
   aldehydo-L-arabinose ⇌ L-ribulose  (cytosol)
   Genes: CPHJICIB_00813

157. L-fucose isomerase (FCI), EC 5.3.1.3
   alpha-L-fucose ⇌ L-fuculose  (cytosol)
   Genes: CPHJICIB_02531

158. 2-O-alpha-mannosyl-6-phosphate-D-glycerate hydrolase (MANPGH), EC 3.2.1.170
   H2O + 2-O-(6-phospho-alpha-D-mannosyl)-D-glycerate → D-glycerate + alpha-D-mannose 6-phosphate(2-)  (cytosol)
   Genes: CPHJICIB_00176
   Rhea 27866

159. N-acetylmuramate 6-phosphate hydrolase (ACM6PH), EC 4.2.1.126
   N-acetyl-beta-muramate 6-phosphate + H2O → N-acetyl-D-glucosamine 6-phosphate(2-) + (R)-lactate  (cytosol)
   Genes: CPHJICIB_02903

160. Cytidine hydrolase (CYTDH), EC 3.2.2.3, 3.2.2.8
   cytidine + H2O → cytosine + D-ribofuranose  (cytosol)
   Genes: CPHJICIB_03191 or CPHJICIB_00251 or CPHJICIB_00845
   Rhea 27958

161. Taurine dioxygenase (TAUDO), EC 1.14.11.17
   2-oxoglutarate(2-) + dioxygen + taurine → ammonioacetaldehyde + CO2 + hydron + sulfite + succinate(2-)  (cytosol)
   Genes: CPHJICIB_00529

162. phosphopentomutase 2 (deoxyribose) (PPM2), EC 5.4.2.7
   2-deoxy-alpha-D-ribose 1-phosphate(2-) ⇌ 2-deoxy-D-ribofuranose 5-phosphate(2-)  (cytosol)
   Genes: CPHJICIB_00893
   Rhea 27658

163. deoxyribose-phosphate aldolase (DRPA), EC 4.1.2.4
   2-deoxy-D-ribofuranose 5-phosphate(2-) → acetaldehyde + glyceraldehyde 3-phosphate(2-)  (cytosol)
   Genes: CPHJICIB_00895

164. N-Acetylneuraminate lyase (ACNML), EC 4.1.3.3
   N-acetyl-beta-neuraminate → N-acetyl-D-mannosamine + pyruvate  (cytosol)
   Genes: CPHJICIB_02096

165. glucarate dehydratase (GLCRD), EC 4.2.1.40
   D-glucarate(2-) → 5-dehydro-4-deoxy-D-glucarate(2-) + H2O  (cytosol)
   Genes: CPHJICIB_02545 or CPHJICIB_02546
   Rhea 14573

166. 5-dehydro-4-deoxyglucarate aldolase (GLCRAL), EC 4.1.2.20
   5-dehydro-4-deoxy-D-glucarate(2-) → 2-hydroxy-3-oxopropanoate + pyruvate  (cytosol)
   Genes: CPHJICIB_02197
   Rhea 27726

167. hydroxypyruvate isomerase (HPYRI), EC 5.3.1.22
   3-hydroxypyruvate ⇌ 2-hydroxy-3-oxopropanoate  (cytosol)
   Genes: CPHJICIB_00389
   Rhea 11952

168. Arbutin 6-phosphate glucohydrolase (AB6PGH), EC 3.2.1.86
   arbutin 6-phosphate(2-) + H2O → D-glucopyranose 6-phosphate(2-) + hydroquinone  (cytosol)
   Genes: CPHJICIB_02439 or CPHJICIB_01596 or CPHJICIB_02629

169. Phytase (periplasm) (PHYTSpp)
   6 H2O + myo-inositol hexakisphosphate(12-) → myo-inositol + 6 phosphate  (periplasm)
   Genes: CPHJICIB_04448

170. alpha,alpha-trehalase (periplasm) (TREHpp), EC 3.2.1.28
   H2O + alpha,alpha-trehalose → 2 D-glucopyranose  (periplasm)
   Genes: CPHJICIB_04257

171. Lyxose isomerase (LYXI), EC 5.3.1.-
   L-lyxopyranose → L-xylulose  (cytosol)
   Genes: CPHJICIB_01404
   Rhea 28058

172. aldose-1-epimerase (GALM2pp), EC 5.1.3.3
   beta-D-galactose → alpha-D-galactose  (periplasm)
   Genes: CPHJICIB_00151
   Rhea 28675

173. UDPgalactose pyrophosphohydrolase (UDPGALPpp), EC 3.6.1.45
   H2O + UDP-alpha-D-galactose(2-) → alpha-D-galactose 1-phosphate(2-) + 2 hydron + uridine 5'-monophosphate(2-)  (periplasm)
   Genes: CPHJICIB_00414

174. D-galactose 1-phosphatase (GAL1PPpp), EC 3.1.3.94
   alpha-D-galactose 1-phosphate(2-) + H2O → alpha-D-galactose + phosphate  (periplasm)
   Genes: CPHJICIB_04428

175. UDP-N-acetyl-D-glucosamine pyrophosphohydrolase (periplasm) (UACGAMPpp), EC 3.6.1.45
   H2O + UDP-N-acetyl-alpha-D-glucosamine(2-) → N-acetyl-alpha-D-glucosamine 1-phosphate(2-) + 2 hydron + uridine 5'-monophosphate(2-)  (periplasm)
   Genes: CPHJICIB_00414
   Rhea 29547

176. N-acetyl-D-glucosamine 1-phosphatase (periplasm) (ACGAM1PPpp), EC 3.1.3.10
   N-acetyl-alpha-D-glucosamine 1-phosphate(2-) + H2O → N-acetyl-D-glucosamine + phosphate  (periplasm)

177. UDP-N-acetyl-D-galactosamine pyrophosphohydrolase (periplasm) (UACGALPpp), EC 3.6.1.45
   H2O + UDP-N-acetyl-alpha-D-galactosamine(2-) → N-acetyl-alpha-D-galactosamine 1-phosphate(2-) + 2 hydron + uridine 5'-monophosphate(2-)  (periplasm)
   Genes: CPHJICIB_00414
   Rhea 29851

178. N-acetyl-D-galactosamine 1-phosphatase (periplasm) (ACGAL1PPpp), EC 3.1.3.10
   N-acetyl-alpha-D-galactosamine 1-phosphate(2-) + H2O → N-acetyl-alpha-D-galactosamine + phosphate  (periplasm)

179. UDP-D-glucuronate pyrophosphohydrolase (periplasm) (UGLCURPpp)
   H2O + UDP-alpha-D-glucuronate(3-) → 1-phosphonato-alpha-D-glucuronate(3-) + 2 hydron + uridine 5'-monophosphate(2-)  (periplasm)
   Genes: CPHJICIB_00414
   Rhea 29559

180. Glucuronate 1-phosphate phosphatase (periplasm) (GUR1PPpp)
   1-phosphonato-alpha-D-glucuronate(3-) + H2O → D-glucopyranuronate + phosphate  (periplasm)

181. b-galactosidase (LACZpp), EC 3.2.1.108, 3.2.1.23
   H2O + lactose → alpha-D-galactose + D-glucopyranose  (periplasm)
   Genes: CPHJICIB_03226

182. L-fucose isomerase (ARABDI), EC 5.3.1.3
   D-arabinopyranose ⇌ D-ribulose  (cytosol)
   Genes: CPHJICIB_02531
   Rhea 13849

183. ribose 5-phosphate phosphatase (R5PPpp)
   H2O + D-ribofuranose 5-phosphate(2-) → phosphate + D-ribofuranose  (periplasm)
   Genes: CPHJICIB_01242 or CPHJICIB_00514
   Rhea 29471

184. Uridine hydrolase (URIH), EC 3.2.2.3
   H2O + uridine → D-ribofuranose + uracil  (cytosol)
   Genes: CPHJICIB_03191 or CPHJICIB_00251 or CPHJICIB_00845
   Rhea 15577

185. galactarate dehydratase (GALCTD), EC 4.2.1.42
   galactarate(2-) → 5-dehydro-4-deoxy-D-glucarate(2-) + H2O  (cytosol)
   Genes: CPHJICIB_02195
   Rhea 16005

186. glycerol 2-phosphate phosphatase (periplasmic) (G2PPpp), EC 3.1.3.19
   glycerol 2-phosphate(2-) + H2O → glycerol + phosphate  (periplasm)
   Genes: CPHJICIB_01242 or CPHJICIB_00514
   Rhea 13105

187. UDPglucose pyrophosphohydrolase (UDPGPpp), EC 3.6.1.45, 3.6.1.8, 3.6.1.9
   H2O + UDP-alpha-D-glucose(2-) → D-glucopyranose 1-phosphate(2-) + 2 hydron + uridine 5'-monophosphate(2-)  (periplasm)
   Genes: CPHJICIB_00414

188. galactonate dehydratase (GALCTND), EC 4.2.1.140, 4.2.1.6
   D-galactonate → 2-dehydro-3-deoxy-D-galactonate + H2O  (cytosol)
   Genes: CPHJICIB_01623
   Rhea 18649

189. 2-deoxyglucose-6-phosphatase (2DOXG6PP), EC 3.1.3.68
   2-deoxy-D-glucopyranose 6-phosphate(2-) + H2O → 2-deoxy-D-glucopyranose + phosphate  (cytosol)
   Genes: CPHJICIB_01486 or CPHJICIB_03740 or CPHJICIB_03073 or CPHJICIB_00447
   Rhea 22236

190. 6-phospho-beta-glucosidase (BGLA1)
   6-phosphonato-beta-D-glucosyl-(1->4)-D-glucose(2-) + H2O → D-glucopyranose 6-phosphate(2-) + D-glucopyranose  (cytosol)
   Genes: CPHJICIB_03732 or CPHJICIB_02629 or CPHJICIB_01596
   Rhea 10772

191. D(-)-tartrate dehydratase (DTARTD), EC 4.2.1.81
   D-tartrate(2-) → H2O + oxaloacetate(2-)  (cytosol)
   Genes: CPHJICIB_01179
   Rhea 18289

192. cyclic bis(3->5')diguanylate phosphodiesterase (CDGUNPD)
   c-di-GMP(2-) + H2O → pGpG(3-) + hydron  (cytosol)
   Genes: CPHJICIB_02820 or CPHJICIB_03945 or CPHJICIB_01802 or CPHJICIB_04162
   Rhea 24902

193. Phosphogluconate phosphatase (GNP)
   6-phosphonatooxy-D-gluconate + H2O → D-gluconate + phosphate  (cytosol)
   Genes: CPHJICIB_01601 or CPHJICIB_02657

194. glycerol-2-phosphate phosphatase (G2PP), EC 3.1.3.19
   glycerol 2-phosphate(2-) + H2O → glycerol + phosphate  (cytosol)
   Genes: CPHJICIB_02787
   Rhea 13105

195. 2-hydroxyethyldisulfide reductase (2HESR)
   2,2'-dithiodiethanol + 2 glutathionate(1-) → glutathione disulfide(2-) + 2 mercaptoethanol  (cytosol)
   Genes: CPHJICIB_02324 or CPHJICIB_03064

196. phenylhydantoinase (PHDA)
   D-5-phenylhydantoin + H2O → N-carbamoyl-D-phenylglycine  (cytosol)
   Genes: CPHJICIB_02467
   Rhea 51664

197. hydroxyphenylacetyl-CoA thioesterase (HPACOAT)
   3,4-dihydroxyphenylacetyl-CoA(4-) + H2O → (3,4-dihydroxyphenyl)acetate + coenzyme A(4-) + hydron  (cytosol)
   Genes: CPHJICIB_04040
   Rhea 70419

198. chito-oligosaccharide mono-deacetylase (DC6PDA)
   diacetylchitobiose-6'-phosphate(2-) + H2O → acetate + N'-monoacetylchitobiose-6'-phosphate(1-)  (cytosol)
   Genes: CPHJICIB_03733
   Rhea 35083

199. monoacetylchitobiose-6-phosphate hydrolase (MC6PH)
   H2O + N'-monoacetylchitobiose-6'-phosphate(1-) → N-acetyl-D-glucosamine 6-phosphate(2-) + 2-ammonio-2-deoxy-D-glucopyranose  (cytosol)
   Genes: CPHJICIB_03732
   Rhea 35087

200. erythrose-4-phosphate phosphatase (E4PP)
   D-erythrose 4-phosphate(2-) + H2O → D-erythrose + phosphate  (cytosol)
   Genes: CPHJICIB_00083 or CPHJICIB_03073 or CPHJICIB_02657 or CPHJICIB_01486 or CPHJICIB_03740
   Rhea 66376

201. Ribulose-5-Phosphate Phosphatase (RU5PP)
   H2O + D-ribulose 5-phosphate(2-) → phosphate + D-ribulose  (cytosol)
   Genes: CPHJICIB_03073

202. 3-phosphohydroxypyruvate phosphatase (HPYRP)
   3-phosphonatooxypyruvate(3-) + H2O → 3-hydroxypyruvate + phosphate  (cytosol)
   Genes: CPHJICIB_03652
   Rhea 35543

203. sulfoquinovosidase (SQGH)
   H2O + 3-(alpha-D-6-sulfoquinovosyl)-sn-glycerol(1-) → glycerol + 6-sulfo-alpha-D-quinovose(1-)  (cytosol)
   Genes: CPHJICIB_01435
   Rhea 70727

204. sulfoquinovose isomerase (SQVOSI)
   6-sulfo-alpha-D-quinovose(1-) → 6-deoxy-6-sulfo-D-fructofuranose(1-)  (cytosol)
   Genes: CPHJICIB_01433

205. D-fructose 1-phosphate phosphatase (F1PP)
   beta-D-fructofuranose 1-phosphate(2-) + H2O → beta-D-fructofuranose + phosphate  (cytosol)
   Genes: CPHJICIB_02657 or CPHJICIB_03073 or CPHJICIB_00083 or CPHJICIB_01618

206. fructoselysine 3-epimerase (FRULYSE)
   psicosyllysine(1+) ⇌ fructosyllysine(1+)  (cytosol)
   Genes: GAP
   Rhea 28390

207. D-xylonate dehydratase (DXYLTD)
   D-xylonate ⇌ 2-dehydro-3-deoxy-D-arabinonate + H2O  (cytosol)
   Genes: GAP
   Rhea 19157

208. L-rhamnonate dehydratase (RHMND)
   L-rhamnonate ⇌ H2O + 2-dehydro-3-deoxy-L-rhamnonate  (cytosol)
   Genes: GAP
   Rhea 23080